# Biosynthesis of cofactors - Actomonas aquatica
KEGG pathway aaqw01240
Organism: Actomonas aquatica (Prokaryotes > Bacteria > Verrucomicrobiota > Actomonas)
Genes are placed on KEGG's reference pathway by orthology. The organism may not use every step.
Only part of this genome's gene assignments is listed here.
Class: Pathway map

Heme biosynthesis, plants and bacteria, glutamate => heme (module M00121, complete in this genome)
(1) L-Glutamate => L-Glutamyl-tRNA(Glu). Reaction R05578.
(2) L-Glutamyl-tRNA(Glu) => (S)-4-Amino-5-oxopentanoate. L-Glutamyl-tRNA(Glu) + NADPH + H+ <=> (S)-4-Amino-5-oxopentanoate + tRNA(Glu) + NADP+ (R04109, EC 1.2.1.70). Catalysed by glutamyl-tRNA reductase: hemA (K1X11_007565).
(3) (S)-4-Amino-5-oxopentanoate => 5-Aminolevulinate. Reaction R02272.
(4) 5-Aminolevulinate => Porphobilinogen. 2 5-Aminolevulinate <=> Porphobilinogen + 2 H2O (R00036, EC 4.2.1.24). Catalysed by porphobilinogen synthase: hemB (K1X11_022160).
(5) Porphobilinogen => Hydroxymethylbilane. 4 Porphobilinogen + H2O <=> Hydroxymethylbilane + 4 Ammonia (R00084, EC 2.5.1.61). Catalysed by hydroxymethylbilane synthase: hemC (K1X11_002990).
(6) Hydroxymethylbilane => Uroporphyrinogen III. Hydroxymethylbilane <=> Uroporphyrinogen III + H2O (R03165, EC 4.2.1.75). Catalysed by uroporphyrinogen III methyltransferase / synthase: cobA (K1X11_001095).
(7) Uroporphyrinogen III => Coproporphyrinogen III. Uroporphyrinogen III <=> Coproporphyrinogen III + 4 CO2 (R03197, EC 4.1.1.37). Catalysed by uroporphyrinogen decarboxylase: hemE (K1X11_005515).
(8) Coproporphyrinogen III => Protoporphyrinogen IX. Coproporphyrinogen III + Oxygen <=> Protoporphyrinogen IX + 2 CO2 + 2 H2O (R03220, EC 1.3.3.3). Catalysed by coproporphyrinogen III oxidase: hemF (K1X11_005510). Alternatively: Coproporphyrinogen III + 2 S-Adenosyl-L-methionine <=> Protoporphyrinogen IX + 2 CO2 + 2 L-Methionine + 2 5'-Deoxyadenosine (R06895, EC 1.3.98.3). Catalysed by oxygen-independent coproporphyrinogen III oxidase: hemN (K1X11_018525).
(9) Protoporphyrinogen IX => Protoporphyrin. Protoporphyrinogen IX + 3 Oxygen <=> Protoporphyrin + 3 Hydrogen peroxide (R03222, EC 1.3.3.4). Catalysed by protoporphyrinogen/coproporphyrinogen III oxidase: hemG (K1X11_005520).
(10) Protoporphyrin => Heme. Protoporphyrin + Fe2+ <=> Heme + 2 H+ (R00310, EC 4.98.1.1). Catalysed by protoporphyrin/coproporphyrin ferrochelatase: hemH (K1X11_022050).

Pyrimidine ribonucleotide biosynthesis, UMP => UDP/UTP,CDP/CTP (module M00052, complete in this genome)
(1) UMP <=> UDP. ATP + UMP <=> ADP + UDP (R00158, EC 2.7.4.22). Catalysed by uridylate kinase: pyrH (K1X11_008460).
(2) UDP <=> UTP. ATP + UDP <=> ADP + UTP (R00156, EC 2.7.4.6). Catalysed by nucleoside-diphosphate kinase: ndk (K1X11_003265).
(3) UTP => CTP. ATP + UTP + Ammonia <=> ADP + Orthophosphate + CTP (R00571, EC 6.3.4.2). Catalysed by CTP synthase: K1X11_020025. Alternatively: ATP + UTP + L-Glutamine + H2O <=> ADP + Orthophosphate + CTP + L-Glutamate (R00573, EC 6.3.4.2). Catalysed by CTP synthase: K1X11_020025.
(4) CTP <=> CDP. ATP + CDP <=> ADP + CTP (R00570, EC 2.7.4.6). Catalysed by nucleoside-diphosphate kinase: ndk.

Cobalamin biosynthesis, cobyrinate a,c-diamide => cobalamin (module M00122, complete in this genome)
(1) Cob(II)yrinate a,c diamide => Adenosyl cobyrinate a,c diamide. 2 ATP + 2 Cob(II)yrinate a,c diamide + [Reduced NADPH---hemoprotein reductase] <=> 2 Triphosphate + 2 Adenosyl cobyrinate a,c diamide + [Oxidized NADPH---hemoprotein reductase] (R12184, EC 2.5.1.17). Catalysed by cob(I)alamin adenosyltransferase: cobO (K1X11_009935).
(2) Adenosyl cobyrinate a,c diamide => Adenosyl cobyrinate hexaamide. Reaction R05225.
(3) Adenosyl cobyrinate hexaamide => Adenosyl cobinamide. ATP + Adenosyl cobyrinate hexaamide + (R)-1-Aminopropan-2-ol <=> ADP + Orthophosphate + Adenosyl cobinamide (R07302, EC 6.3.1.10). Catalysed by adenosylcobinamide-phosphate synthase: cbiB (K1X11_009920).
(4) Adenosyl cobinamide => Adenosyl cobinamide phosphate. Reaction R05221 or R06558.
Alternative to steps 3-4: Adenosyl cobyrinate hexaamide => Adenosyl cobinamide phosphate. Adenosyl cobyrinate hexaamide + D-1-Aminopropan-2-ol O-phosphate + ATP <=> Adenosyl cobinamide phosphate + ADP + Orthophosphate (R06529, EC 6.3.1.10). Catalysed by adenosylcobinamide-phosphate synthase: cbiB.
(5) Adenosyl cobinamide phosphate => Adenosine-GDP-cobinamide. Reaction R05222.
(6) New starting compound: Dimethylbenzimidazole => N1-(5-Phospho-alpha-D-ribosyl)-5,6-dimethylbenzimidazole. Nicotinate D-ribonucleotide + Dimethylbenzimidazole <=> Nicotinate + N1-(5-Phospho-alpha-D-ribosyl)-5,6-dimethylbenzimidazole + H+ (R04148, EC 2.4.2.21). Catalysed by nicotinate-nucleotide--dimethylbenzimidazole phosphoribosyltransferase: cobT (K1X11_009905).
(7) N1-(5-Phospho-alpha-D-ribosyl)-5,6-dimethylbenzimidazole => alpha-Ribazole. Reaction R04594.
(8) Adenosine-GDP-cobinamide + alpha-Ribazole => Cobamide coenzyme. Cobamide coenzyme + GMP <=> Adenosine-GDP-cobinamide + alpha-Ribazole (R05223, EC 2.7.8.26). Catalysed by adenosylcobinamide-GDP ribazoletransferase: cobS (K1X11_009900).

Adenine ribonucleotide biosynthesis, IMP => ADP,ATP (module M00049, complete in this genome)
(1) IMP => N6-(1,2-Dicarboxyethyl)-AMP. GTP + IMP + L-Aspartate <=> GDP + Orthophosphate + N6-(1,2-Dicarboxyethyl)-AMP (R01135, EC 6.3.4.4). Catalysed by adenylosuccinate synthase: K1X11_004300.
(2) N6-(1,2-Dicarboxyethyl)-AMP => AMP. N6-(1,2-Dicarboxyethyl)-AMP <=> Fumarate + AMP (R01083, EC 4.3.2.2). Catalysed by adenylosuccinate lyase: purB (K1X11_016700).
(3) AMP => ADP. ATP + AMP <=> 2 ADP (R00127, EC 2.7.4.3). Catalysed by adenylate kinase: K1X11_009550.
(4) ADP => ATP. ATP + NDP <=> ADP + Nucleoside triphosphate (R00331, EC 2.7.4.6). Catalysed by nucleoside-diphosphate kinase: ndk.

Pantothenate biosynthesis, valine/L-aspartate => pantothenate (module M00119, complete in this genome)
(1) L-Valine <=> 3-Methyl-2-oxobutanoic acid. L-Valine + 2-Oxoglutarate <=> 3-Methyl-2-oxobutanoic acid + L-Glutamate (R01214, EC 2.6.1.42). Catalysed by branched-chain amino acid aminotransferase: ilvE (K1X11_001910), K1X11_004350, K1X11_015720.
(2) 3-Methyl-2-oxobutanoic acid => 2-Dehydropantoate. 5,10-Methylenetetrahydrofolate + 3-Methyl-2-oxobutanoic acid + H2O <=> Tetrahydrofolate + 2-Dehydropantoate (R01226, EC 2.1.2.11). Catalysed by 3-methyl-2-oxobutanoate hydroxymethyltransferase: panB (K1X11_020165).
(3) 2-Dehydropantoate => (R)-Pantoate. Reaction R02472.
(4) New starting compound: L-Aspartate => beta-Alanine. L-Aspartate <=> beta-Alanine + CO2 (R00489, EC 4.1.1.11). Catalysed by aspartate 1-decarboxylase: panD (K1X11_001200).
(5) (R)-Pantoate + beta-Alanine => Pantothenate. ATP + (R)-Pantoate + beta-Alanine <=> AMP + Diphosphate + Pantothenate (R02473, EC 6.3.2.1). Catalysed by pantoate--beta-alanine ligase: panC (K1X11_011555).

Lipoic acid biosynthesis, plants and bacteria, octanoyl-ACP => dihydrolipoyl-E2/H (module M00881, complete in this genome)
(1) Octanoyl-[acp] => [Lipoyl-carrier protein E2]-N6-octanoyl-L-lysine. Octanoyl-[acp] + Lipoyl-carrier protein E2 <=> [Lipoyl-carrier protein E2]-N6-octanoyl-L-lysine + Acyl-carrier protein (R12427, EC 2.3.1.181). Catalysed by lipoyl(octanoyl) transferase: lipB (K1X11_022245).
(2) [Lipoyl-carrier protein E2]-N6-octanoyl-L-lysine => Enzyme N6-(dihydrolipoyl)lysine. [Lipoyl-carrier protein E2]-N6-octanoyl-L-lysine + [Fe-S] cluster scaffold protein carrying a [4Fe-4S]2+ cluster + 2 S-Adenosyl-L-methionine + 2 Reduced [2Fe-2S] ferredoxin + 8 H+ <=> Enzyme N6-(dihydrolipoyl)lysine + [Fe-S] cluster scaffold protein + 2 Hydrogen sulfide + 4 Fe2+ + 2 L-Methionine + 2 5'-Deoxyadenosine + 2 Oxidized [2Fe-2S] ferredoxin (R12423, EC 2.8.1.8). Catalysed by lipoyl synthase: lipA (K1X11_022240).
(3) From the substrate of step 1: Octanoyl-[acp] => [Glycine cleavage system H]-N6-octanoyl-L-lysine. Octanoyl-[acp] + Glycine cleavage system H <=> [Glycine cleavage system H]-N6-octanoyl-L-lysine + Acyl-carrier protein (R12428, EC 2.3.1.181). Catalysed by lipoyl(octanoyl) transferase: lipB.
(4) [Glycine cleavage system H]-N6-octanoyl-L-lysine => Dihydrolipoylprotein. [Glycine cleavage system H]-N6-octanoyl-L-lysine + [Fe-S] cluster scaffold protein carrying a [4Fe-4S]2+ cluster + 2 S-Adenosyl-L-methionine + 2 Reduced [2Fe-2S] ferredoxin + 8 H+ <=> Dihydrolipoylprotein + [Fe-S] cluster scaffold protein + 2 Hydrogen sulfide + 4 Fe2+ + 2 L-Methionine + 2 5'-Deoxyadenosine + 2 Oxidized [2Fe-2S] ferredoxin (R12424, EC 2.8.1.8). Catalysed by lipoyl synthase: lipA.

Riboflavin biosynthesis, plants and bacteria, GTP => riboflavin/FMN/FAD (module M00125, partly present)
(1) GTP => 2,5-Diamino-6-(5-phospho-D-ribosylamino)pyrimidin-4(3H)-one. GTP + 4 H2O <=> Formate + 2,5-Diamino-6-(5-phospho-D-ribosylamino)pyrimidin-4(3H)-one + 2 Orthophosphate (R00425, EC 3.5.4.25). Catalysed by 3,4-dihydroxy 2-butanone 4-phosphate synthase / GTP cyclohydrolase II: ribB (K1X11_002650).
(2) 2,5-Diamino-6-(5-phospho-D-ribosylamino)pyrimidin-4(3H)-one => 5-Amino-6-(5'-phosphoribosylamino)uracil. 2,5-Diamino-6-(5-phospho-D-ribosylamino)pyrimidin-4(3H)-one + H2O <=> 5-Amino-6-(5'-phosphoribosylamino)uracil + Ammonia (R03459, EC 3.5.4.26). Catalysed by diaminohydroxyphosphoribosylaminopyrimidine deaminase / 5-amino-6-(5-phosphoribosylamino)uracil reductase: ribD (K1X11_002045).
(3) 5-Amino-6-(5'-phosphoribosylamino)uracil => 5-Amino-6-(5'-phospho-D-ribitylamino)uracil. 5-Amino-6-(5'-phospho-D-ribitylamino)uracil + NADP+ <=> 5-Amino-6-(5'-phosphoribosylamino)uracil + NADPH + H+ (R03458, EC 1.1.1.193). Catalysed by diaminohydroxyphosphoribosylaminopyrimidine deaminase / 5-amino-6-(5-phosphoribosylamino)uracil reductase: ribD.
(4) 5-Amino-6-(5'-phospho-D-ribitylamino)uracil => 5-Amino-6-(1-D-ribitylamino)uracil. Reaction R07280.
(5) New starting compound: D-Ribulose 5-phosphate => L-3,4-Dihydroxybutan-2-one 4-phosphate. D-Ribulose 5-phosphate <=> L-3,4-Dihydroxybutan-2-one 4-phosphate + Formate (R07281, EC 4.1.99.12). Catalysed by 3,4-dihydroxy 2-butanone 4-phosphate synthase / GTP cyclohydrolase II: ribB.
(6) 5-Amino-6-(1-D-ribitylamino)uracil + L-3,4-Dihydroxybutan-2-one 4-phosphate => 6,7-Dimethyl-8-(D-ribityl)lumazine. 5-Amino-6-(1-D-ribitylamino)uracil + L-3,4-Dihydroxybutan-2-one 4-phosphate <=> 6,7-Dimethyl-8-(D-ribityl)lumazine + 2 H2O + Orthophosphate (R04457, EC 2.5.1.78). Catalysed by 6,7-dimethyl-8-ribityllumazine synthase: ribH (K1X11_018750).
(7) 6,7-Dimethyl-8-(D-ribityl)lumazine => Riboflavin. 2 6,7-Dimethyl-8-(D-ribityl)lumazine <=> Riboflavin + 5-Amino-6-(1-D-ribitylamino)uracil (R00066, EC 2.5.1.9). Catalysed by riboflavin synthase: K1X11_001725.
(8) Riboflavin => FMN. ATP + Riboflavin <=> ADP + FMN (R00549, EC 2.7.1.26). Catalysed by riboflavin kinase / FMN adenylyltransferase: ribF (K1X11_000155).
(9) FMN => FAD. ATP + FMN <=> Diphosphate + FAD (R00161, EC 2.7.7.2). Catalysed by riboflavin kinase / FMN adenylyltransferase: ribF.

Heme biosynthesis, bacteria, glutamyl-tRNA => coproporphyrin III => heme (module M00926, partly present)
(1) L-Glutamyl-tRNA(Glu) => (S)-4-Amino-5-oxopentanoate. Reaction R04109 (hemA), as in step 2 of module M00121.
(2) (S)-4-Amino-5-oxopentanoate => 5-Aminolevulinate. Reaction R02272.
(3) 5-Aminolevulinate => Porphobilinogen. Reaction R00036 (hemB), as in step 4 of module M00121.
(4) Porphobilinogen => Hydroxymethylbilane. Reaction R00084 (hemC), as in step 5 of module M00121.
(5) Hydroxymethylbilane => Uroporphyrinogen III. Reaction R03165 (cobA), as in step 6 of module M00121.
(6) Uroporphyrinogen III => Coproporphyrinogen III. Reaction R03197 (hemE), as in step 7 of module M00121.
(7) Coproporphyrinogen III => Coproporphyrin III. Coproporphyrinogen III + 3 Oxygen <=> Coproporphyrin III + 3 Hydrogen peroxide (R04178, EC 1.3.3.15). Catalysed by protoporphyrinogen/coproporphyrinogen III oxidase: hemG.
(8) Coproporphyrin III => Fe-coproporphyrin III. Fe-coproporphyrin III + 2 H+ <=> Coproporphyrin III + Fe2+ (R11329, EC 4.99.1.9). Catalysed by protoporphyrin/coproporphyrin ferrochelatase: hemH.
(9) Fe-coproporphyrin III => Heme. Reaction R11522.

De novo pyrimidine biosynthesis, glutamine (+ PRPP) => UMP (module M00051, partly present)
(1) L-Glutamine => Carbamoyl phosphate. 2 ATP + L-Glutamine + HCO3- + H2O <=> 2 ADP + Orthophosphate + L-Glutamate + Carbamoyl phosphate (R00575, EC 6.3.5.5). Catalysed by carbamoyl-phosphate synthase large subunit: carB (K1X11_010090); carbamoyl-phosphate synthase small subunit: carA (K1X11_004820).
(2) Carbamoyl phosphate => N-Carbamoyl-L-aspartate. Carbamoyl phosphate + L-Aspartate <=> Orthophosphate + N-Carbamoyl-L-aspartate (R01397, EC 2.1.3.2). Catalysed by aspartate carbamoyltransferase catalytic subunit: K1X11_006695, K1X11_007085.
(3) N-Carbamoyl-L-aspartate => (S)-Dihydroorotate. (S)-Dihydroorotate + H2O <=> N-Carbamoyl-L-aspartate (R01993, EC 3.5.2.3). Catalysed by dihydroorotase: K1X11_007090.
(4) (S)-Dihydroorotate => Orotate. (S)-Dihydroorotate + Fumarate <=> Orotate + Succinate (R01867, EC 1.3.98.1). Catalysed by dihydroorotate dehydrogenase (fumarate): K1X11_018540.
(5) Orotate + 5-Phospho-alpha-D-ribose 1-diphosphate => Orotidine 5'-phosphate. Orotidine 5'-phosphate + Diphosphate <=> Orotate + 5-Phospho-alpha-D-ribose 1-diphosphate (R01870, EC 2.4.2.10). Catalysed by orotate phosphoribosyltransferase: pyrE (K1X11_022695).
(6) Orotidine 5'-phosphate => UMP. Orotidine 5'-phosphate <=> UMP + CO2 (R00965, EC 4.1.1.23). Catalysed by orotidine-5'-phosphate decarboxylase: pyrF (K1X11_004080).

Ascorbate biosynthesis, animals, glucose-1P => ascorbate (module M00129, partly present)
(1) D-Glucose 1-phosphate => UDP-glucose. UTP + D-Glucose 1-phosphate <=> Diphosphate + UDP-glucose (R00289, EC 2.7.7.9). Catalysed by UTP--glucose-1-phosphate uridylyltransferase: K1X11_019195.
(2) UDP-glucose => UDP-glucuronate. UDP-glucose + H2O + 2 NAD+ <=> UDP-glucuronate + 2 NADH + 2 H+ (R00286, EC 1.1.1.22). Catalysed by UDPglucose 6-dehydrogenase: K1X11_003670, K1X11_004370.
(3) UDP-glucuronate => beta-D-Glucuronoside. Reaction R01383.
(4) beta-D-Glucuronoside => D-Glucuronate. H2O + beta-D-Glucuronoside <=> D-Glucuronate + Alcohol (R01478, EC 3.2.1.31). Catalysed by beta-glucuronidase: K1X11_016545.
(5) D-Glucuronate => L-Gulonate. Reaction R01481.
(6) L-Gulonate => L-Gulono-1,4-lactone. L-Gulono-1,4-lactone + H2O <=> L-Gulonate (R02933, EC 3.1.1.17). Catalysed by gluconolactonase: K1X11_015910.
(7) L-Gulono-1,4-lactone => Ascorbate. Reaction R03184 then R00647 or R10053.

NAD biosynthesis, aspartate => quinolinate => NAD (module M00115, partly present)
(1) L-Aspartate => Iminoaspartate. L-Aspartate + Oxygen <=> Iminoaspartate + Hydrogen peroxide (R00481, EC 1.4.3.16). Catalysed by L-aspartate oxidase: nadB (K1X11_011565).
(2) Iminoaspartate => Quinolinate. Quinolinate + 2 H2O + Orthophosphate <=> Iminoaspartate + Glycerone phosphate (R04292, EC 2.5.1.72). Catalysed by quinolinate synthase: nadA (K1X11_004725).
(3) Quinolinate => Nicotinate D-ribonucleotide. Nicotinate D-ribonucleotide + Diphosphate + CO2 <=> Quinolinate + 5-Phospho-alpha-D-ribose 1-diphosphate (R03348, EC 2.4.2.19). Catalysed by nicotinate-nucleotide pyrophosphorylase (carboxylating): nadC (K1X11_019955).
(4) Nicotinate D-ribonucleotide => Deamino-NAD+. ATP + Nicotinate D-ribonucleotide <=> Diphosphate + Deamino-NAD+ (R03005, EC 2.7.7.18). Catalysed by nicotinate-nucleotide adenylyltransferase: nadD (K1X11_009065).
(5) Deamino-NAD+ => NAD+. Reaction R00189 or R00257.

Pyridoxal phosphate biosynthesis, erythrose-4P => pyridoxal-P (module M00124, partly present)
(1) D-Erythrose 4-phosphate <=> 4-Phospho-D-erythronate. Reaction R01825.
(2) 4-Phospho-D-erythronate <=> 2-Oxo-3-hydroxy-4-phosphobutanoate. Reaction R04210.
(3) 2-Oxo-3-hydroxy-4-phosphobutanoate <=> O-Phospho-4-hydroxy-L-threonine. Reaction R05085.
(4) O-Phospho-4-hydroxy-L-threonine => 2-Amino-3-oxo-4-phosphonooxybutyrate. O-Phospho-4-hydroxy-L-threonine + NAD+ <=> 2-Amino-3-oxo-4-phosphonooxybutyrate + NADH + H+ (R05681, EC 1.1.1.262). Catalysed by 4-hydroxythreonine-4-phosphate dehydrogenase: pdxA (K1X11_007365).
(5) 2-Amino-3-oxo-4-phosphonooxybutyrate => 3-Amino-2-oxopropyl phosphate. 2-Amino-3-oxo-4-phosphonooxybutyrate <=> 3-Amino-2-oxopropyl phosphate + CO2 (R07406, EC 1.1.1.262). Catalysed by 4-hydroxythreonine-4-phosphate dehydrogenase: pdxA.
(6) 3-Amino-2-oxopropyl phosphate => Pyridoxine phosphate. 3-Amino-2-oxopropyl phosphate + 1-Deoxy-D-xylulose 5-phosphate <=> Pyridoxine phosphate + Orthophosphate + 2 H2O (R05838, EC 2.6.99.2). Catalysed by pyridoxine 5-phosphate synthase: K1X11_009465.
(7) Pyridoxine phosphate => Pyridoxal phosphate. Pyridoxine phosphate + Oxygen <=> Hydrogen peroxide + Pyridoxal phosphate (R00278, EC 1.4.3.5). Catalysed by pyridoxamine 5'-phosphate oxidase: pdxH (K1X11_014790), pdxH (K1X11_015135).

C1-unit interconversion, prokaryotes (module M00140, partly present)
(1) Tetrahydrofolate => 5,10-Methylenetetrahydrofolate. 5,10-Methylenetetrahydrofolate + Glycine + H2O <=> Tetrahydrofolate + L-Serine (R00945, EC 2.1.2.1). Catalysed by glycine hydroxymethyltransferase: glyA (K1X11_004005).
(2) 5,10-Methylenetetrahydrofolate <=> 5,10-Methenyltetrahydrofolate. 5,10-Methylenetetrahydrofolate + NADP+ <=> 5,10-Methenyltetrahydrofolate + NADPH (R01220, EC 1.5.1.5). Catalysed by methylenetetrahydrofolate dehydrogenase (NADP+) / methenyltetrahydrofolate cyclohydrolase: folD (K1X11_006070).
(3) 5,10-Methenyltetrahydrofolate <=> 10-Formyltetrahydrofolate. 5,10-Methenyltetrahydrofolate + H2O <=> 10-Formyltetrahydrofolate + H+ (R01655, EC 3.5.4.9). Catalysed by methylenetetrahydrofolate dehydrogenase (NADP+) / methenyltetrahydrofolate cyclohydrolase: folD.
(4) 10-Formyltetrahydrofolate => Tetrahydrofolate. Reaction R00943.

Further reactions
Uroporphyrinogen III => Precorrin 2. 2 S-Adenosyl-L-methionine + Uroporphyrinogen III <=> 2 S-Adenosyl-L-homocysteine + Precorrin 2 (R03194, EC 2.1.1.107). Catalysed by uroporphyrinogen III methyltransferase / synthase: cobA.
Isochorismate => 2-Succinyl-5-enolpyruvyl-6-hydroxy-3-cyclohexene-1-carboxylate. Isochorismate + 2-Oxoglutarate <=> 2-Succinyl-5-enolpyruvyl-6-hydroxy-3-cyclohexene-1-carboxylate + CO2 (R08165, EC 2.2.1.9). Catalysed by 2-succinyl-5-enolpyruvyl-6-hydroxy-3-cyclohexene-1-carboxylate synthase: menD (K1X11_002105).
2-Succinylbenzoate => 2-Succinylbenzoyl-CoA. ATP + 2-Succinylbenzoate + CoA <=> AMP + Diphosphate + 2-Succinylbenzoyl-CoA (R04030, EC 6.2.1.26). Catalysed by o-succinylbenzoate---CoA ligase: K1X11_004285.
2-Succinylbenzoyl-CoA => 1,4-Dihydroxy-2-naphthoyl-CoA. 2-Succinylbenzoyl-CoA <=> 1,4-Dihydroxy-2-naphthoyl-CoA + H2O (R07263, EC 4.1.3.36). Catalysed by naphthoate synthase: menB (K1X11_002125).
1,4-Dihydroxy-2-naphthoyl-CoA => 1,4-Dihydroxy-2-naphthoate. 1,4-Dihydroxy-2-naphthoyl-CoA + H2O <=> 1,4-Dihydroxy-2-naphthoate + CoA (R07262, EC 3.1.2.28). Catalysed by 1,4-dihydroxy-2-naphthoyl-CoA hydrolase: K1X11_004280.
Malonyl-[acp] methyl ester => 3-Ketoglutaryl-[acp] methyl ester. Malonyl-[acp] methyl ester + Malonyl-[acyl-carrier protein] <=> 3-Ketoglutaryl-[acp] methyl ester + CO2 + Acyl-carrier protein (R10115, EC 2.3.1.179, 2.3.1.41). Catalysed by 3-oxoacyl-[acyl-carrier-protein] synthase I: K1X11_003925; 3-oxoacyl-[acyl-carrier-protein] synthase II: K1X11_002750, fabF (K1X11_006035).
3-Ketoglutaryl-[acp] methyl ester => 3-Hydroxyglutaryl-[acp] methyl ester. 3-Ketoglutaryl-[acp] methyl ester + NADPH + H+ <=> 3-Hydroxyglutaryl-[acp] methyl ester + NADP+ (R10116, EC 1.1.1.100). Catalysed by 3-oxoacyl-[acyl-carrier protein] reductase: fabG (K1X11_006045).
Glutaryl-[acp] methyl ester => 3-Ketopimeloyl-[acp] methyl ester. Glutaryl-[acp] methyl ester + Malonyl-[acyl-carrier protein] <=> 3-Ketopimeloyl-[acp] methyl ester + CO2 + Acyl-carrier protein (R10119, EC 2.3.1.179, 2.3.1.41). Catalysed by 3-oxoacyl-[acyl-carrier-protein] synthase I: K1X11_003925; 3-oxoacyl-[acyl-carrier-protein] synthase II: K1X11_002750, fabF.
3-Ketopimeloyl-[acp] methyl ester => 3-Hydroxypimeloyl-[acp] methyl ester. 3-Ketopimeloyl-[acp] methyl ester + NADPH + H+ <=> 3-Hydroxypimeloyl-[acp] methyl ester + NADP+ (R10120, EC 1.1.1.100). Catalysed by 3-oxoacyl-[acyl-carrier protein] reductase: fabG.
Demethylmenaquinol => Menaquinol. Demethylmenaquinol + S-Adenosyl-L-methionine <=> Menaquinol + S-Adenosyl-L-homocysteine (R09736, EC 2.1.1.163). Catalysed by demethylmenaquinone methyltransferase / 2-methoxy-6-polyprenyl-1,4-benzoquinol methylase: K1X11_005990.
2-Methoxy-6-all-trans-polyprenyl-1,4-benzoquinol => 5-Methoxy-2-methyl-3-(all-trans-polyprenyl)benzene-1,4-diol. S-Adenosyl-L-methionine + 2-Methoxy-6-all-trans-polyprenyl-1,4-benzoquinol <=> S-Adenosyl-L-homocysteine + 5-Methoxy-2-methyl-3-(all-trans-polyprenyl)benzene-1,4-diol (R09737, EC 2.1.1.201). Catalysed by demethylmenaquinone methyltransferase / 2-methoxy-6-polyprenyl-1,4-benzoquinol methylase: K1X11_005990.
L-Formylkynurenine => L-Kynurenine. L-Formylkynurenine + H2O <=> Formate + L-Kynurenine (R01959, EC 3.5.1.9). Catalysed by arylformamidase: K1X11_012870.
3-Hydroxy-L-kynurenine => 3-Hydroxyanthranilate. 3-Hydroxy-L-kynurenine + H2O <=> 3-Hydroxyanthranilate + L-Alanine (R02668, EC 3.7.1.3). Catalysed by kynureninase: kynU (K1X11_012865).
D-Fructose 6-phosphate => D-Mannose 6-phosphate. D-Mannose 6-phosphate <=> D-Fructose 6-phosphate (R00772, EC 5.3.1.8). Catalysed by mannose-6-phosphate isomerase: K1X11_000530, K1X11_010550.
Pantetheine 4'-phosphate => Dephospho-CoA. ATP + Pantetheine 4'-phosphate <=> Diphosphate + Dephospho-CoA (R03035, EC 2.7.7.3). Catalysed by pantetheine-phosphate adenylyltransferase: coaD (K1X11_006220).
Thiamin monophosphate => Thiamine. Thiamin monophosphate + H2O <=> Thiamine + Orthophosphate (R02135, EC 3.1.3.1). Catalysed by alkaline phosphatase: K1X11_014075.
Dephospho-CoA => CoA. ATP + Dephospho-CoA <=> ADP + CoA (R00130, EC 2.7.1.24). Catalysed by dephospho-CoA kinase: coaE (K1X11_001380).
GTP => (8S)-3',8-Cyclo-7,8-dihydroguanosine 5'-triphosphate. GTP + S-Adenosyl-L-methionine + Reduced acceptor <=> (8S)-3',8-Cyclo-7,8-dihydroguanosine 5'-triphosphate + 5'-Deoxyadenosine + L-Methionine + Acceptor (R09394, EC 4.1.99.22). Catalysed by GTP 3',8-cyclase: moaA (K1X11_015430).
(8S)-3',8-Cyclo-7,8-dihydroguanosine 5'-triphosphate => Precursor Z. (8S)-3',8-Cyclo-7,8-dihydroguanosine 5'-triphosphate + H2O <=> Precursor Z + Diphosphate (R11372, EC 4.6.1.17). Catalysed by cyclic pyranopterin monophosphate synthase: moaC (K1X11_015420).
Molybdopterin => Adenylated molybdopterin. ATP + Molybdopterin <=> Diphosphate + Adenylated molybdopterin (R09726, EC 2.7.7.75). Catalysed by molybdopterin adenylyltransferase: mog (K1X11_005220).
3-Aminopropanal => beta-Alanine. 3-Aminopropanal + NAD+ + H2O <=> beta-Alanine + NADH + H+ (R00904, EC 1.2.1.3). Catalysed by aldehyde dehydrogenase (NAD+): K1X11_012650.
7,8-Dihydroneopterin 3'-triphosphate => 7,8-Dihydroneopterin. 7,8-Dihydroneopterin 3'-triphosphate + 3 H2O <=> 7,8-Dihydroneopterin + 3 Orthophosphate (R04620, EC 3.1.3.1). Catalysed by alkaline phosphatase: K1X11_014075; alkaline phosphatase D: K1X11_015785, K1X11_018860, K1X11_021915, K1X11_022235.
Heme => Heme O. Heme + H2O + trans,trans-Farnesyl diphosphate <=> Heme O + Diphosphate (R07411, EC 2.5.1.141). Catalysed by heme o synthase: cyoE (K1X11_008495), cyoE (K1X11_017170).
Heme O => Heme A. Heme O + H2O + 2 Acceptor <=> Heme A + 2 Reduced acceptor (R07412, EC 1.17.99.9). Catalysed by heme a synthase: K1X11_008490.
GTP => 7,8-Dihydroneopterin 3'-triphosphate. GTP + H2O <=> 7,8-Dihydroneopterin 3'-triphosphate + Formate (R00424, EC 3.5.4.16). Catalysed by GTP cyclohydrolase IB: folE2 (K1X11_019165).
7,8-Dihydroneopterin 3'-triphosphate => 6-Pyruvoyltetrahydropterin. 7,8-Dihydroneopterin 3'-triphosphate <=> 6-Pyruvoyltetrahydropterin + Triphosphate (R04286, EC 4.2.3.12). Catalysed by 6-pyruvoyltetrahydropterin/6-carboxytetrahydropterin synthase: K1X11_019160.
UDP-glucuronate <=> UDP-D-galacturonate (R01385, EC 5.1.3.6). Catalysed by UDP-glucuronate 4-epimerase: K1X11_004240.
Enzyme N6-(dihydrolipoyl)lysine <=> Enzyme N6-(lipoyl)lysine. Enzyme N6-(dihydrolipoyl)lysine + NAD+ <=> Enzyme N6-(lipoyl)lysine + NADH + H+ (R07618, EC 1.8.1.4). Catalysed by dihydrolipoyl dehydrogenase: lpdA (K1X11_004460), lpdA (K1X11_008665).
L-Methionine => S-Adenosyl-L-methionine. Orthophosphate + Diphosphate + S-Adenosyl-L-methionine <=> ATP + L-Methionine + H2O (R00177, EC 2.5.1.6). Catalysed by S-adenosylmethionine synthetase: metK (K1X11_001765).
Nicotinamide => Nicotinate. Nicotinamide + H2O <=> Nicotinate + Ammonia (R01268, EC 3.5.1.19). Catalysed by nicotinamidase/pyrazinamidase: pncA (K1X11_012925).
Cob(I)alamin => Cobamide coenzyme. ATP + Cob(I)alamin <=> Triphosphate + Cobamide coenzyme (R01492, EC 2.5.1.17). Catalysed by cob(I)alamin adenosyltransferase: cobO.

Modules complete in this genome
Adenine ribonucleotide biosynthesis, IMP => ADP,ATP (M00049)
Pyrimidine ribonucleotide biosynthesis, UMP => UDP/UTP,CDP/CTP (M00052)
Pantothenate biosynthesis, valine/L-aspartate => pantothenate (M00119)
Coenzyme A biosynthesis, pantothenate => CoA (M00120)
Heme biosynthesis, plants and bacteria, glutamate => heme (M00121)
Cobalamin biosynthesis, cobyrinate a,c-diamide => cobalamin (M00122)
Lipoic acid biosynthesis, plants and bacteria, octanoyl-ACP => dihydrolipoyl-E2/H (M00881)
